One subsystem of KB18 (AGStecher/OMM12-Resource), a genome-scale metabolic model of Acutalibacter muris: 3 reactions and 2 genes.

1. 2-deoxy-D-ribose-5-phosphate acetaldehyde-lyase (D-glyceraldehyde-3-phosphate-forming), EC 4.1.2.4
   deoxyribose-5-phosphate ⇌ Acetaldehyde + Glyceraldehyde3-phosphate  (cytosol)
   Genes: QQR29957_1

2. acetaldehyde:NAD+ oxidoreductase (CoA-acetylating), EC 1.2.1.10
   NAD + CoA + Acetaldehyde ⇌ H+ + NADH + Acetyl-CoA  (cytosol)
   Genes: QQR29307_1

3. butanal:NAD+ oxidoreductase (CoA-acylating), EC 1.2.1.57
   NAD + CoA + Butanal ⇌ H+ + NADH + Butyryl-CoA  (cytosol)
   Genes: QQR29307_1

Genes: QQR29307_1, QQR29957_1

Subsystem: 2-deoxy-D-ribose degradation I